Path2Models BMID000000142781: Fluorobenzoate degradation
Organism: Pseudanabaena sp. PCC 7367
3 reactions and 5 genes.
The model assigns no subsystems; reactions are grouped by the KEGG pathway of their KEGG reaction, so a group may be only a fragment of its pathway. Arrows are two-way because the pipeline did not curate directions.

reaction | equation | compartment | EC | gene rule | PMID
4-fluoromuconolactone lactonohydrolase | H2O + 4-Fluoromuconolactone ⇌ 2 H(+) + maleylacetate + fluoride | intracellular | 3.1.1.45 | Pse7367_2263 | -
5-fluoromuconolactone lactonohydrolase | H2O + 5-Fluoromuconolactone ⇌ 2 H(+) + maleylacetate + fluoride | intracellular | 3.1.1.45 | Pse7367_2263 | -
3,5-dibromo-4-hydroxybenzamide hydro-lyase (nitrile-forming) | H2O + 3,5-dibromo-4-oxidobenzonitrile(1-) ⇌ 3,5-Dibromo-4-hydroxybenzamide | intracellular | 4.2.1.84 | Pse7367_1909 or Pse7367_1910 or Pse7367_2071 or Pse7367_2072 | -

Genes: Pse7367_2263, Pse7367_1909, Pse7367_1910, Pse7367_2071, Pse7367_2072